reductive monocarboxylic acid cycle in Roseicyclus elongatus
Subsystem of Roseibacterium-elongatum (paromita98/RECONSTRUCTION-OF-GENOME-SCALE-METABOLIC-MODEL), a genome-scale metabolic model of Roseicyclus elongatus. It holds 3 reactions.

- H+ + CO2 + Acetyl-CoA + 2 Reducedferredoxin <-> Pyruvate + CoA + 2 Oxidizedferredoxin in the cytosol. pyruvate ferredoxin oxidoreductase (EC 1.2.7.1, 1.2.7.2), no gene assigned.
- 2 H+ + Pyruvate + CoA + FMN -> CO2 + Acetyl-CoA + FMNH2 in the cytosol. PDH2 (EC 1.2.7.1, 1.2.7.2), no gene assigned.
- CoA + 2-Oxobutyrate + 2 Oxidizedferredoxin -> H+ + CO2 + Propionyl-CoA + 2 Reducedferredoxin in the cytosol. 2-oxobutanoate:ferredoxin 2-oxidoreductase (CoA-propionylating) (EC 1.2.7.1, 1.2.7.2), no gene assigned.